Path2Models BMID000000140563: Reactions with no subsystem (part 2 of 5)
Organism: Kineococcus radiotolerans (strain ATCC BAA-149 / DSM 14245 / SRS30216)
698 reactions and 571 genes.

- (6R)-5,10-methylenetetrahydrofolate + H2O <-> formaldehyde + (6S)-5,6,7,8-tetrahydrofolate in the intracellular. R09093, no gene assigned.
- 2 H2O + formaldehyde <-> methanol + hydrogen peroxide in the intracellular. methanol:hydrogen-peroxide oxidoreductase (EC 1.11.1.21, 1.11.1.6, 1.11.1.7), encoded by Krad_0865.
- H(+) + methanol + indole-3-acetate <-> methyl indole-3-acetate + H2O in the intracellular. MNXR21002_i (EC 3.1.1.1), encoded by MetaCyc_GI4N_685_MONOMER.
- H2O + methyl (-)-jasmonate <-> H(+) + methanol + jasmonate in the intracellular. MNXR62209_i (EC 3.1.1.1), encoded by MetaCyc_GI4N_685_MONOMER.
- H(+) + methanol + salicylate <-> methyl salicylate + H2O in the intracellular. MNXR24752_i (EC 3.1.1.1), encoded by MetaCyc_GI4N_685_MONOMER.
- methanol + peptidyl-glutamate <-> a protein-L-glutamate--O5-methyl-ester + H2O in the intracellular. MNXR62022_i (EC 3.1.1.61), encoded by MetaCyc_GI4N_377_MONOMER or MetaCyc_GI4N_1926_MONOMER.
- S-adenosyl-L-methionine + peptidyl-glutamate <-> a protein-L-glutamate--O5-methyl-ester + S-adenosyl-L-homocysteine in the intracellular. MNXR61903_i (EC 2.1.1.80), encoded by MetaCyc_GI4N_375_MONOMER or MetaCyc_GI4N_1925_MONOMER.
- S-adenosyl-L-homocysteine + N7-methylguanine46 in tRNA <-> guanine46 in tRNA + S-adenosyl-L-methionine in the intracellular. MNXR24845_i (EC 2.1.1.33), encoded by MetaCyc_GI4N_3056_MONOMER.
- S-adenosyl-L-homocysteine + a protein c-terminal s-farnesyl-l-cysteine methyl ester <-> S-adenosyl-L-methionine + a protein c-terminal S-farnesyl-L-cysteine in the intracellular. MNXR19339_i (EC 2.1.1.100), encoded by MetaCyc_GI4N_4606_MONOMER.
- H(+) + S-adenosyl-L-homocysteine + a [protein]-N5-methyl-L-glutamine <-> S-adenosyl-L-methionine + a [protein]-L-glutamine in the intracellular. MNXR24116_i, encoded by MetaCyc_GI4N_969_MONOMER or MetaCyc_GI4N_2438_MONOMER.
- H(+) + S-adenosyl-L-homocysteine + N1-methylguanine9 in tRNA <-> guanine9 in tRNA + S-adenosyl-L-methionine in the intracellular. MNXR57541_i (EC 2.1.1.221), encoded by MetaCyc_GI4N_824_MONOMER.
- H(+) + S-adenosyl-L-homocysteine + N1-methylguanine37 in tRNA <-> guanine37 in tRNA + S-adenosyl-L-methionine in the intracellular. MNXR57540_i (EC 2.1.1.228), encoded by MetaCyc_GI4N_824_MONOMER.
- S-adenosyl-L-homocysteine + a methylated methyl acceptor <-> S-adenosyl-L-methionine + a demethylated methyl acceptor in the intracellular. MNXR49698_i (EC 2.1.1.-), no gene assigned.
- 3 H(+) + 5'-deoxyadenosine + formate + L-methionine zwitterion + 4-amino-2-methyl-5-phosphonatomethylpyrimidine(2-) + carbon monoxide <-> S-adenosyl-L-methionine + 5-amino-1-(5-phosphonato-D-ribosyl)imidazol-3-ium in the intracellular. MNXR57577_i (EC 4.1.99.17), no gene assigned.
- H(+) + S-adenosyl-L-homocysteine + menaquinol-8 <-> S-adenosyl-L-methionine + 2-demethylmenaquinol-8 in the intracellular. MNXR710_i (EC 2.1.1.163), encoded by MetaCyc_GI4N_1592_MONOMER.
- H(+) + 1,4-dihydroxy-2-naphthoate + all-trans-Octaprenyl diphosphate <-> diphosphate(3-) + CO(2) + 2-demethylmenaquinol-8 in the intracellular. MNXR55224_i (EC 2.5.1.74), encoded by MetaCyc_GI4N_1604_MONOMER.
- CO(2) + a 3-oxo-dodecanoyl-[acp] + holo-[acyl-carrier protein] <-> a decanoyl-[acp] + a malonyl-[acp] in the intracellular. MNXR37883_i (EC 2.3.1.41), encoded by MetaCyc_GI4N_3445_MONOMER.
- H(+) + a decanoyl-[acp] + malonyl-CoA <-> CoA + CO(2) + a 3-oxo-dodecanoyl-[acp] in the intracellular. MNXR63795_i (EC 2.3.1.41), encoded by MetaCyc_GI4N_3443_MONOMER or MetaCyc_GI4N_3445_MONOMER.
- H(+) + NADPH + a 3-oxo-dodecanoyl-[acp] <-> a (R)-3-hydroxydodecanoyl-[acp] + NADP(+) in the intracellular. MNXR23874_i (EC 1.1.1.100), encoded by MetaCyc_GI4N_3896_MONOMER.
- H2O + a trans dodec-2-enoyl-[acp] <-> a (R)-3-hydroxydodecanoyl-[acp] in the intracellular. MNXR23875_i (EC 4.2.1.59), no gene assigned.
- H(+) + a quinone + NADPH <-> a quinol + NADP(+) in the intracellular. NADPH:quinone oxidoreductase (EC 1.6.5.10, 1.6.5.2), encoded by MetaCyc_GI4N_1939_MONOMER or MetaCyc_GI4N_2013_MONOMER or MetaCyc_GI4N_3941_MONOMER.
- a quinone + (S)-malate <-> a quinol + oxaloacetate in the intracellular. MNXR37177_i (EC 1.1.5.4), encoded by MetaCyc_GI4N_3067_MONOMER.
- a menaquinol + oxaloacetate <-> a menaquinone + (S)-malate in the intracellular. MNXR52452_i (EC 1.1.5.4), no gene assigned.
- succinate(2-) + a menaquinone <-> a menaquinol + fumarate(2-) in the intracellular. MNXR52112_i (EC 1.3.5.4), encoded by MetaCyc_GI4N_2820_MONOMER.
- protoporphyrinogen(2-) + 3 a menaquinone <-> 3 a menaquinol + Protoporphyrin in the intracellular. MNXR63934_i (EC 1.3.5.3), no gene assigned.
- L-canavanine + fumarate(2-) <-> canavaninosuccinate in the intracellular. MNXR22505_i (EC 4.3.2.1), encoded by MetaCyc_GI4N_3636_MONOMER.
- H(+) + canavaninosuccinate + diphosphate(3-) + AMP <-> O-ureidohomoserine + ATP + L-aspartate(1-) in the intracellular. MNXR20784_i (EC 6.3.4.5), encoded by MetaCyc_GI4N_1470_MONOMER.
- carbamoyl phosphate(2-) + L-canaline <-> O-ureidohomoserine + phosphate in the intracellular. MNXR23556_i (EC 2.1.3.-), encoded by MetaCyc_GI4N_3634_MONOMER.
- H2O + oxaloacetate + propanoyl-CoA <-> H(+) + CoA + (2S,3S)-2-methylcitrate(3-) in the intracellular. MNXR61478_i (EC 2.3.3.5), encoded by MetaCyc_GI4N_2138_MONOMER.
- (Z)-but-2-ene-1,2,3-tricarboxylate + H2O <-> (2S,3S)-2-methylcitrate(3-) in the intracellular. MNXR33677_i (EC 4.2.1.79), encoded by MetaCyc_GI4N_2140_MONOMER.
- oxaloacetate + phosphate <-> bicarbonate + phosphoenolpyruvate in the intracellular. MNXR6776_i (EC 4.1.1.31), encoded by MetaCyc_GI4N_3415_MONOMER.
- H(+) + NADH(2-) + bicarbonate + propanoyl-CoA <-> CoA + H2O + 2-methyl-3-oxopropanoate + NAD(+) in the intracellular. MNXR61460_i (EC 1.2.1.27), encoded by MetaCyc_GI4N_1136_MONOMER.
- H(+) + NADH(2-) + a [lipoyl-carrier protein] N6-lipoyl-L-lysine <-> a [lipoyl-carrier protein] N6-dihydrolipoyl-L-lysine + NAD(+) in the intracellular. MNXR61473_i (EC 1.8.1.4), encoded by MetaCyc_GI4N_3513_MONOMER.
- H(+) + NADH(2-) + a [2-oxoglutarate dehydrogenase E2 protein] N6-lipoyl-L-lysine <-> a [2-oxoglutarate dehydrogenase E2 protein] N6-dihydrolipoyl-L-lysine + NAD(+) in the intracellular. MNXR22917_i (EC 1.8.1.4), no gene assigned.
- H(+) + NADH(2-) + a [pyruvate dehydrogenase E2 protein] N6-lipoyl-L-lysine <-> a [pyruvate dehydrogenase E2 protein] N6-dihydrolipoyl-L-lysine + NAD(+) in the intracellular. MNXR24110_i (EC 1.8.1.4), encoded by MetaCyc_GI4N_3449_MONOMER.
- CoA + a [pyruvate dehydrogenase E2 protein] N6-S-acetyldihydrolipoyl-L-lysine <-> a [pyruvate dehydrogenase E2 protein] N6-dihydrolipoyl-L-lysine + acetyl-CoA(4-) in the intracellular. MNXR24111_i (EC 2.3.1.12), encoded by MetaCyc_GI4N_3449_MONOMER.
- CoA + 2-methylacetoacetyl-CoA(4-) <-> acetyl-CoA(4-) + propanoyl-CoA in the intracellular. MNXR62028_i (EC 2.3.1.9), encoded by MetaCyc_GI4N_2746_MONOMER.
- CoA + β-ketovaleryl-CoA <-> acetyl-CoA(4-) + propanoyl-CoA in the intracellular. MNXR62625_i (EC 2.3.1.9), encoded by MetaCyc_GI4N_2746_MONOMER.
- H(+) + NADH(2-) + bicarbonate + propanoyl-CoA <-> CoA + H2O + NAD(+) + (S)-methylmalonate semialdehyde in the intracellular. MNXR62331_i (EC 1.2.1.27), no gene assigned.
- (R)-methylmalonate-semialdehyde <-> (S)-methylmalonate semialdehyde in the intracellular. RXN-14056, no gene assigned.
- H(+) + NADH(2-) + an [apo BCAA dehydrogenase E2 protein] N6-lipoyl-L-lysine <-> an [apo BCAA dehydrogenase E2 protein] N6-dihydrolipoyl-L-lysine + NAD(+) in the intracellular. MNXR22918_i (EC 1.8.1.4), no gene assigned.
- 2-methylbutanoyl-CoA + an [apo BCAA dehydrogenase E2 protein] N6-dihydrolipoyl-L-lysine <-> [lipoamide acyltransferase] N6-S-[2-methylbutanoyl]dihydrolipoyl-L-lysine + CoA in the intracellular. MNXR37192_i (EC 2.3.1.168), no gene assigned.
- (S)-3-methyl-2-oxovalerate + an [apo BCAA dehydrogenase E2 protein] N6-lipoyl-L-lysine <-> [lipoamide acyltransferase] N6-S-[2-methylbutanoyl]dihydrolipoyl-L-lysine + CO(2) in the intracellular. MNXR20554_i (EC 1.2.4.4), encoded by MetaCyc_GI4N_2484_MONOMER.
- H(+) + a butyryl-[acp] + malonyl-CoA <-> CoA + CO(2) + a 3-oxo-hexanoyl-[acp] in the intracellular. MNXR63792_i (EC 2.3.1.41), encoded by MetaCyc_GI4N_3443_MONOMER or MetaCyc_GI4N_3445_MONOMER.
- CO(2) + a 3-oxo-hexanoyl-[acp] + holo-[acyl-carrier protein] <-> a butyryl-[acp] + a malonyl-[acp] in the intracellular. MNXR37880_i (EC 2.3.1.41), encoded by MetaCyc_GI4N_3445_MONOMER.
- H(+) + NADH(2-) + a crotonyl-[acp] <-> a butyryl-[acp] + NAD(+) in the intracellular. MNXR23948_i (EC 1.3.1.9), no gene assigned.
- H(+) + NADH(2-) + lipoamide <-> (R)-dihydrolipoamide + NAD(+) in the intracellular. Dihydrolipoamide:NAD+ oxidoreductase (EC 1.8.1.4), encoded by MetaCyc_GI4N_3513_MONOMER.
- H(+) + NADH(2-) + 3-methylthiopropanal <-> 3-methylthiopropanol + NAD(+) in the intracellular. MNXR22914_i (EC 1.1.1.1), encoded by MetaCyc_GI4N_3245_MONOMER or MetaCyc_GI4N_4020_MONOMER.
- H(+) + NADH(2-) + ketone <-> a secondary alcohol + NAD(+) in the intracellular. Secondary_alcohol:NAD+ oxidoreductase (EC 1.1.1.1, 1.1.1.-), encoded by MetaCyc_GI4N_3245_MONOMER or MetaCyc_GI4N_4020_MONOMER.
- H(+) + NADH(2-) + 3-methoxy-4-hydroxyphenylglycolaldehyde <-> 3-methoxy-4-hydroxyphenylglycol + NAD(+) in the intracellular. MNXR21100_i (EC 1.1.1.1), encoded by MetaCyc_GI4N_3245_MONOMER or MetaCyc_GI4N_4020_MONOMER.
- phytol + NAD(+) <-> phytenal: C20H38O + NADH(2-) + H(+) in the intracellular. RXN66-478, encoded by MetaCyc_GI4N_3245_MONOMER or MetaCyc_GI4N_4020_MONOMER.
- H(+) + NADH(2-) + 3-methylbutanal <-> isoamylol + NAD(+) in the intracellular. 3-Methylbutanol:NAD(P) oxidoreductase (EC 1.1.1.1, 1.1.1.265), encoded by MetaCyc_GI4N_3245_MONOMER or MetaCyc_GI4N_4020_MONOMER.
- H(+) + NADH(2-) + 3-indoleglycolaldehyde <-> NAD(+) + indole-3-glycol in the intracellular. MNXR22689_i (EC 1.1.1.1), encoded by MetaCyc_GI4N_3245_MONOMER or MetaCyc_GI4N_4020_MONOMER.
- H(+) + NADH(2-) + propanoyl-CoA <-> CoA + NAD(+) + propanal in the intracellular. MNXR62675_i (EC 1.2.1.-), no gene assigned.
- H(+) + NADH(2-) + 2-methylbutanal <-> 2-methylbutan-1-ol + NAD(+) in the intracellular. MNXR22908_i (EC 1.1.1.1), encoded by MetaCyc_GI4N_3245_MONOMER or MetaCyc_GI4N_4020_MONOMER.
- phytenal: C20H38O + NAD(+) + H2O <-> phytenate: C20H37O2 + NADH(2-) + 2 H(+) in the intracellular. RXN66-479, no gene assigned.
- CoA + 2-oxoglutarate + NAD(+) <-> NADH(2-) + CO(2) + succinyl-CoA in the intracellular. MNXR61625_i, encoded by MetaCyc_GI4N_3513_MONOMER.
- H(+) + CoA + succinate(2-) + GTP <-> GDP(2-) + phosphate + succinyl-CoA in the intracellular. MNXR64188_i (EC 6.2.1.4), encoded by MetaCyc_GI4N_2776_MONOMER.
- H2O + (S)-2,3,4,5-tetrahydrodipicolinate(2-) + succinyl-CoA <-> CoA + L-2-succinylamino-6-oxoheptanedioate(3-) in the intracellular. MNXR64196_i (EC 2.3.1.117), encoded by MetaCyc_GI4N_1089_MONOMER.
- CO(2) + 2 reduced ferredoxin + succinyl-CoA <-> CoA + 2 oxidized ferredoxin + 2-oxoglutarate in the intracellular. MNXR61480_i (EC 1.2.7.3), no gene assigned.
- H(+) + 2-oxoglutarate + an aminated amine donor <-> L-glutamate + a deaminated amine donor in the intracellular. MNXR62712_i (EC 2.6.1.-), no gene assigned.
- L-glutamate + N-acetylglutaminylglutamine amide <-> L-glutamine zwitterion + N-acetylglutaminylglutamine in the intracellular. MNXR63001_i, encoded by MetaCyc_GI4N_1030_MONOMER or MetaCyc_GI4N_1222_MONOMER.
- H(+) + CoA + H2O + N-acetylglutaminylglutamine <-> acetyl-CoA(4-) + 2 L-glutamine zwitterion in the intracellular. MNXR63000_i, encoded by MetaCyc_GI4N_3390_MONOMER.
- CoA + acetoacetyl-CoA <-> 2 acetyl-CoA(4-) in the intracellular. MNXR61851_i (EC 2.3.1.9), encoded by MetaCyc_GI4N_2746_MONOMER.
- H(+) + ADP + phosphate + malonyl-CoA <-> acetyl-CoA(4-) + ATP + bicarbonate in the intracellular. MNXR61852_i (EC 6.4.1.2), encoded by MetaCyc_GI4N_2785_MONOMER.
- H(+) + a carboxylated-biotinylated [BCCP dimer] + ADP + phosphate <-> ATP + bicarbonate + a biotinylated [BCCP dimer] in the intracellular. MNXR20175_i (EC 6.3.4.14), no gene assigned.
- 2 H(+) + carbamoyl phosphate(2-) + 2 ADP + phosphate <-> NH4(+) + 2 ATP + bicarbonate in the intracellular. R07641 (EC 6.3.4.16, 6.3.5.5), encoded by MetaCyc_GI4N_1707_MONOMER or MetaCyc_GI4N_2862_MONOMER or MetaCyc_GI4N_3798_MONOMER or MetaCyc_GI4N_3797_MONOMER.
- 4 H(+) + H2O + 4 porphobilinogen(1-) <-> 4 H(+) + 4 NH4(+) + hydroxymethylbilane in the intracellular. MNXR37222_i (EC 2.5.1.61), encoded by MetaCyc_GI4N_1621_MONOMER.
- H2O + uroporphyrinogen III(8-) <-> hydroxymethylbilane in the intracellular. MNXR32575_i (EC 4.2.1.75), encoded by MetaCyc_GI4N_903_MONOMER.
- N-acetylmuramoyl-L-alanyl-D-isoglutaminyl-N-(β-D-asparatyl)-L-lysyl-D-alanine-diphosphoundecaprenyl-N-acetylglucosamine + NH4(+) <-> N-acetylmuramoyl-L-alanyl-D-isoglutaminyl-N-(β-D-asparaginyl)-L-lysyl-D-alanine-diphosphoundecaprenyl-N-acetylglucosamine + H2O in the intracellular. MNXR21402_i, no gene assigned.
- H(+) + a peptidoglycan dimer (tetrapeptide) + Undecaprenyl diphosphate <-> 2 N-acetylmuramoyl-L-alanyl-D-isoglutaminyl-N-(β-D-asparaginyl)-L-lysyl-D-alanine-diphosphoundecaprenyl-N-acetylglucosamine in the intracellular. MNXR62355_i (EC 2.4.1.129), encoded by MetaCyc_GI4N_2175_MONOMER or MetaCyc_GI4N_3586_MONOMER.
- H(+) + N-acetylmuramoyl-L-alanyl-D-glutamyl-L-lysyl-D-alanine-diphosphoundecaprenyl-N-acetylglucosamine + NH4(+) <-> H(+) + N-acetylmuramoyl-L-alanyl-D-isoglutaminyl-L-lysyl-D-alanyl-diphosphoundecaprenyl-N-acetylglucosamine + H2O in the intracellular. MNXR21404_i, no gene assigned.
- H(+) + N-acetylmuramoyl-L-alanyl-D-isoglutaminyl-N-(β-D-asparatyl)-L-lysyl-D-alanine-diphosphoundecaprenyl-N-acetylglucosamine + ADP + phosphate <-> N-acetylmuramoyl-L-alanyl-D-isoglutaminyl-L-lysyl-D-alanyl-diphosphoundecaprenyl-N-acetylglucosamine + ATP + D-aspartate(1-) in the intracellular. MNXR21403_i (EC 6.3.1.12), no gene assigned.
- H2O + monocarboxylic acid amide <-> H(+) + NH4(+) + fatty acid anion in the intracellular. Monocarboxylic acid amide amidohydrolase (EC 3.5.1.4), encoded by MetaCyc_GI4N_143_MONOMER or MetaCyc_GI4N_2354_MONOMER or MetaCyc_GI4N_2682_MONOMER.
- H2O + 1,2-diacyl-sn-glycerol <-> H(+) + 2-acylglycerol + fatty acid anion in the intracellular. 1,2-Diacyl-sn-glycerol acylhydrolase (EC 3.1.1.-, 3.1.1.3), no gene assigned.
- 2-acylglycerol <-> a monoacylglycerol in the intracellular. MNXR63184_i, no gene assigned.
- H2O + a N-acyl-D-amino acid <-> fatty acid anion + a D-amino acid in the intracellular. N-Acyl-D-amino acid amidohydrolase (EC 3.5.1.81), encoded by MetaCyc_GI4N_1201_MONOMER.
- H(+) + fatty acid anion + a primary alcohol <-> carboxylic ester + H2O in the intracellular. Carboxylic-ester hydrolase (EC 3.1.1.1), encoded by MetaCyc_GI4N_685_MONOMER.
- H(+) + diphosphate(3-) + N-acetylmuramoyl-L-alanyl-D-isoglutaminyl-N-(β-D-asparaginyl)-L-lysyl-D-alanyl-D-alanine-diphosphoundecaprenyl-N-acetylglucosamine + AMP <-> N-acetylmuramoyl-L-alanyl-D-isoglutaminyl-N-(β-D-asparatyl)-L-lysyl-D-alanyl-D-alanine-diphosphoundecaprenyl-N-acetylglucosamine + NH4(+) + ATP in the intracellular. MNXR21397_i (EC 6.3.1.-), encoded by MetaCyc_GI4N_3389_MONOMER.
- CO(2) + NH4(+) + an L-amino acid <-> N-carbamoyl-L-amino acid + H2O in the intracellular. N-carbamoyl-L-amino acid amidohydrolase (EC 3.5.1.87), encoded by MetaCyc_GI4N_145_MONOMER or MetaCyc_GI4N_2644_MONOMER.
- NH4(+) + 2-oxobutanoate <-> L-homoserine zwitterion in the intracellular. MNXR5580_i (EC 4.4.1.1), encoded by MetaCyc_GI4N_3310_MONOMER.
- L-homoserine zwitterion <-> H(+) + 2-aminobut-2-enoate: C4H6NO2 + H2O in the intracellular. RXN-14049, encoded by MetaCyc_GI4N_3310_MONOMER.
- L-cystathionine dizwitterion <-> H(+) + 2-aminobut-2-enoate: C4H6NO2 + L-cysteine zwitterion in the intracellular. RXN-14048, encoded by MetaCyc_GI4N_3310_MONOMER.
- H(+) + succinate(2-) + cystathionine <-> L-cysteine zwitterion + O-succinyl-L-homoserinate(1-) in the intracellular. R02508 (EC 2.5.1.48), encoded by Krad_1092 or Krad_1362.
- L-cysteine zwitterion + an L-cysteine desulfurase <-> L-alanine zwitterion + an [L-cysteine desulfurase]-S-sulfanyl-L-cysteine in the intracellular. MNXR24160_i (EC 2.8.1.7), no gene assigned.
- a carboxy-adenylated small subunit of molybdopterin synthase + an [L-cysteine desulfurase]-S-sulfanyl-L-cysteine <-> a thiocarboxylated small subunit of molybdopterin synthase + AMP + an L-cysteine desulfurase in the intracellular. MNXR22178_i (EC 2.8.1.11), no gene assigned.
- 2 a small subunit of molybdopterin synthase + molybdopterin(3-) <-> 2 a thiocarboxylated small subunit of molybdopterin synthase + precursor Z + H2O in the intracellular. MNXR63500_i (EC 2.8.1.12), encoded by MetaCyc_GI4N_3153_MONOMER.
- diphosphate(3-) + precursor Z <-> GTP in the intracellular. MNXR9544_i (EC 4.1.99.18), encoded by MetaCyc_GI4N_3158_MONOMER.
- (5-hydroxyindol-3-yl)acetaldehyde + L-cysteine zwitterion <-> 5-hydroxyindole thiazolidine carboxylate + H2O in the intracellular. MNXR21031_i, no gene assigned.
- CoA + O-succinyl-L-homoserinate(1-) <-> L-homoserine zwitterion + succinyl-CoA in the intracellular. MNXR61980_i (EC 2.3.1.46), no gene assigned.
- ADP + phosphate + succinyl-CoA <-> CoA + succinate(2-) + ATP in the intracellular. MNXR64187_i (EC 6.2.1.5), encoded by MetaCyc_GI4N_2776_MONOMER or MetaCyc_GI4N_2775_MONOMER.
- H(+) + N(omega)-hydroxyarginine + CO(2) + succinate(2-) <-> 2-oxoglutarate + dioxygen + L-argininium(1+) in the intracellular. MNXR9564_i (EC 1.14.11.34), no gene assigned.
- 2 H(+) + 2-oxoglutarate + dioxygen <-> 3 CO(2) + H2O + ethene in the intracellular. 2-oxoglutarate:oxygen oxidoreductase (decarboxylating, ethylene-forming) (EC 1.13.12.19), no gene assigned.
- a cis-delta19-C38:1-[acp] + a malonyl-[acp] <-> a cis-delta21-3-oxo-C40:1-[acp] + CO(2) + holo-[acyl-carrier protein] in the intracellular. MNXR64018_i (EC 2.3.1.41), encoded by MetaCyc_GI4N_3445_MONOMER.
- H(+) + a cis-delta21-3-oxo-C40:1-[acp] + NADPH <-> a cis-delta21-3-hydroxyC40:1-[acp] + NADP(+) in the intracellular. MNXR64043_i (EC 1.1.1.100), encoded by MetaCyc_GI4N_3896_MONOMER.
- 1-pyrroline-3-hydroxy-5-carboxylate + NADP(+) + 2 H2O <-> NADPH + H(+) + 4-hydroxy-L-glutamate: C5H8NO5 in the intracellular. RXN-14050, encoded by MetaCyc_GI4N_2281_MONOMER.
- H(+) + a cis,cis-delta11,23-3-oxo-C42:2-[acp] + NADPH <-> a cis,cis-delta11,23-3-hydroxyC42:2-[acp] + NADP(+) in the intracellular. MNXR64075_i (EC 1.1.1.100), encoded by MetaCyc_GI4N_3896_MONOMER.
- H(+) + a cis,cis-delta5,17-3-oxo-C36:2-[acp] + NADPH <-> a cis,cis-delta5,17-3-hydroxyC36:2[acp] + NADP(+) in the intracellular. MNXR64058_i (EC 1.1.1.100), encoded by MetaCyc_GI4N_3896_MONOMER.
- H(+) + a cis,cis-delta17,35-3-oxo-C54:2-[acp] + NADPH <-> a cis,cis-delta17,35-3-hydroxyC54:2-[acp] + NADP(+) in the intracellular. MNXR64025_i (EC 1.1.1.100), encoded by MetaCyc_GI4N_3896_MONOMER.
- H(+) + a cis,cis-delta9,21-3-oxo-C40:2-[acp] + NADPH <-> a cis,cis-delta9,21-3-hydroxyC40:2-[acp] + NADP(+) in the intracellular. MNXR64037_i (EC 1.1.1.100), encoded by MetaCyc_GI4N_3896_MONOMER.
- H(+) + NADPH + a 3-oxo-octanoyl-[acp] <-> a (R)-3-hydroxyoctanoyl-[acp] + NADP(+) in the intracellular. MNXR23868_i (EC 1.1.1.100), encoded by MetaCyc_GI4N_3896_MONOMER.
- H2O + a trans oct-2-enoyl-[acp] <-> a (R)-3-hydroxyoctanoyl-[acp] in the intracellular. MNXR20007_i (EC 4.2.1.59), no gene assigned.
- NADPH + a 3-oxo-behenoyl-[acp] <-> NADP(+) + a (R)-3-hydroxybehenoyl-[acp] in the intracellular. MNXR24442_i (EC 1.1.1.100), encoded by MetaCyc_GI4N_3896_MONOMER.
- H(+) + a cis,cis-delta13,31-3-oxo-C50:2-[acp] + NADPH <-> a cis,cis-delta13,31-3-hydroxy C50:2-[acp] + NADP(+) in the intracellular. MNXR64011_i (EC 1.1.1.100), encoded by MetaCyc_GI4N_3896_MONOMER.
- H(+) + a 3-oxo-cis-Δ5-dodecenoyl-[acp] + NADPH <-> a 3R-hydroxy cis Δ5-dodecenoyl-[acp] + NADP(+) in the intracellular. MNXR24130_i (EC 1.1.1.100), encoded by MetaCyc_GI4N_3896_MONOMER.
- a trans-Δ3-cis-Δ5-dodecenoyl-[acp] + H2O <-> a 3R-hydroxy cis Δ5-dodecenoyl-[acp] in the intracellular. MNXR24131_i (EC 4.2.1.59), no gene assigned.
- H(+) + a cis-delta7-3-oxo-C26:1-[acp] + NADPH <-> a cis-delta7-3-hydroxyC26:1-[acp] + NADP(+) in the intracellular. MNXR64052_i (EC 1.1.1.100), encoded by MetaCyc_GI4N_3896_MONOMER.
- H(+) + a cis,cis-delta9,27-3-oxo-C46:2-[acp] + NADPH <-> a cis,cis-delta9,27-3-hydroxyC46:2-[acp] + NADP(+) in the intracellular. MNXR64073_i (EC 1.1.1.100), encoded by MetaCyc_GI4N_3896_MONOMER.
- H(+) + a cis,cis-delta15,27-3-oxo-C46:2-[acp] + NADPH <-> a cis,cis-delta15,27-3-hydroxyC46:2-[acp] + NADP(+) in the intracellular. MNXR64065_i (EC 1.1.1.100), encoded by MetaCyc_GI4N_3896_MONOMER.
- H(+) + a cis,cis-delta19,37-3-oxo-C56:2-[acp] + NADPH <-> a cis,cis-delta19,37-3-hydroxy-C56:2-[acp] + NADP(+) in the intracellular. MNXR64059_i (EC 1.1.1.100), encoded by MetaCyc_GI4N_3896_MONOMER.
- H(+) + a cis-delta15-3-oxo-C34:1-[acp] + NADPH <-> a cis-delta15-3-hydroxyC34:1-[acp] + NADP(+) in the intracellular. MNXR64051_i (EC 1.1.1.100), encoded by MetaCyc_GI4N_3896_MONOMER.
- H(+) + a cis-delta13-3-oxo-C32:1-[acp] + NADPH <-> a cis-delta13-3-hydroxyC32:1-[acp] + NADP(+) in the intracellular. MNXR64039_i (EC 1.1.1.100), encoded by MetaCyc_GI4N_3896_MONOMER.
- H(+) + a 3-oxo-petroslinoyl-[acp] + NADPH <-> a (R)-3-hydroxypetroselinoyl-[acp] + NADP(+) in the intracellular. MNXR23888_i (EC 1.1.1.100), encoded by MetaCyc_GI4N_3896_MONOMER.
- H(+) + a 3-oxo-glutaryl-[acp] methyl ester + NADPH <-> a 3R-hydroxyglutaryl-[acp] methyl ester + NADP(+) in the intracellular. MNXR21506_i (EC 1.1.1.100), encoded by MetaCyc_GI4N_3896_MONOMER.
- H(+) + a cis,cis-delta17,29-3-oxo-C48:2-[acp] + NADPH <-> a cis,cis-delta17,29-3-hydroxyC48:2-[acp] + NADP(+) in the intracellular. MNXR64079_i (EC 1.1.1.100), encoded by MetaCyc_GI4N_3896_MONOMER.
- H(+) + NADPH + acetoacetyl-CoA <-> (R)-3-hydroxybutanoyl-CoA(4-) + NADP(+) in the intracellular. MNXR63284_i (EC 1.1.1.36), encoded by MetaCyc_GI4N_2751_MONOMER.
- H(+) + a cis-delta9-3-oxo-C28:1-[acp] + NADPH <-> a cis-delta9-3-hydroxyC28:1-[acp] + NADP(+) in the intracellular. MNXR64035_i (EC 1.1.1.100), encoded by MetaCyc_GI4N_3896_MONOMER.
- H(+) + a cis-delta11-3-oxo-C30:1-[acp] + NADPH <-> a cis-delta11-3-hydroxyC30:1-[acp] + NADP(+) in the intracellular. MNXR64021_i (EC 1.1.1.100), encoded by MetaCyc_GI4N_3896_MONOMER.
- H(+) + NADPH + a 3-oxo-palmitoyl-[acp] <-> an (R)-3-hydroxypalmitoyl-[acp] + NADP(+) in the intracellular. MNXR23882_i (EC 1.1.1.100), encoded by MetaCyc_GI4N_3896_MONOMER.
- H2O + a trans hexadecenoyl-[acp] <-> an (R)-3-hydroxypalmitoyl-[acp] in the intracellular. MNXR20008_i (EC 4.2.1.59), no gene assigned.
- H(+) + a cis-delta19-3-oxo-C38:1-[acp] + NADPH <-> a cis-delta19-3-hydroxyC38:1-[acp] + NADP(+) in the intracellular. MNXR64012_i (EC 1.1.1.100), encoded by MetaCyc_GI4N_3896_MONOMER.
- H(+) + a cis,cis-delta13,25-3-oxo-C44:2-[acp] + NADPH <-> a cis,cis-delta13,25-3-hydroxyC44:2-[acp] + NADP(+) in the intracellular. MNXR64031_i (EC 1.1.1.100), encoded by MetaCyc_GI4N_3896_MONOMER.
- H(+) + a 3-oxo-cis-vaccenoyl-[acp] + NADPH <-> a (R)-3-hydroxy-cis-vaccenoyl-[acp] + NADP(+) in the intracellular. MNXR23892_i (EC 1.1.1.100), encoded by MetaCyc_GI4N_3896_MONOMER.
- a (R)-3-hydroxy-cis-vaccenoyl-[acp] <-> a cis-vaccen-2-enoyl-[acp] + H2O in the intracellular. MNXR23893_i (EC 4.2.1.59), no gene assigned.
- (4S)-4-hydroxy-2,3,4,5-tetrahydro-(2S)-dipicolinate + NADPH + H(+) <-> (S)-2,3,4,5-tetrahydrodipicolinate(2-) + NADP(+) + H2O in the intracellular. RXN-14014, encoded by MetaCyc_GI4N_757_MONOMER.
- H(+) + a 3-oxo-cis-Δ7-tetradecenoyl-[acp] + NADPH <-> a 3R-hydroxy cis Δ7-tetradecenoyl-[acp] + NADP(+) in the intracellular. MNXR20965_i (EC 1.1.1.100), encoded by MetaCyc_GI4N_3896_MONOMER.
- a 3R-hydroxy cis Δ7-tetradecenoyl-[acp] <-> a trans-Δ3-cis-Δ7-tetradecenoyl-[acp] + H2O in the intracellular. MNXR20966_i (EC 4.2.1.59), no gene assigned.
- H(+) + a cis,cis-delta19,31-3-oxo-C50:2-[acp] + NADPH <-> a cis,cis-delta19,31-3-hydroxyC50:2-[acp] + NADP(+) in the intracellular. MNXR64091_i (EC 1.1.1.100), encoded by MetaCyc_GI4N_3896_MONOMER.
- H(+) + a cis,cis-delta11,29-3-oxo-C48:2-[acp] + NADPH <-> a cis,cis-delta11,29-3-hydroxy C48:2-[acp] + NADP(+) in the intracellular. MNXR64085_i (EC 1.1.1.100), encoded by MetaCyc_GI4N_3896_MONOMER.
- H(+) + NADPH + 4-(3'-acetyl-5'-hydroxy-4'-oxo-1',4'-dihydronapthalen-2'-yl)-3-oxobutanoate <-> NADP(+) + (S)-4-(3'-acetyl-5'-hydroxy-4'-oxo-1',4'-dihydronapthalen-2'-yl)-3-hydroxybutanoate in the intracellular. MNXR18770_i (EC 1.1.1.-), no gene assigned.
- H(+) + a cis,cis-delta21,39-3-oxo-C58:2-[acp] + NADPH <-> a cis,cis-delta21,39-3-hydroxyC58:2-[acp] + NADP(+) in the intracellular. MNXR64074_i (EC 1.1.1.100), encoded by MetaCyc_GI4N_3896_MONOMER.
- H(+) + a cis,cis-delta7,19-3-oxo-C38:2-[acp] + NADPH <-> a cis,cis-delta7,19-3-hydroxyC38:2-[acp] + NADP(+) in the intracellular. MNXR64040_i (EC 1.1.1.100), encoded by MetaCyc_GI4N_3896_MONOMER.
- H(+) + a 3-oxo-pimelyl-[acp] methyl ester + NADPH <-> a 3R-hydroxypimelyl-[acp] methyl ester + NADP(+) in the intracellular. MNXR21510_i (EC 1.1.1.100), encoded by MetaCyc_GI4N_3896_MONOMER.
- H(+) + NADPH + a 3-oxoacyl-[acp] <-> NADP(+) + a (3R)-3-hydroxyacyl-[acyl-carrier protein] in the intracellular. MNXR19616_i (EC 1.1.1.100), encoded by MetaCyc_GI4N_3896_MONOMER.
- H2O + a trans-2-enoyl-[acyl-carrier protein] <-> a (3R)-3-hydroxyacyl-[acyl-carrier protein] in the intracellular. MNXR19611_i (EC 4.2.1.59), no gene assigned.
- H(+) + a cis,cis-delta5,23-3-oxo-C42:2-[acp] + NADPH <-> a cis,cis-delta5,23-3-hydroxyC42:2-[acp] + NADP(+) in the intracellular. MNXR64024_i (EC 1.1.1.100), encoded by MetaCyc_GI4N_3896_MONOMER.
- H(+) + a cis,cis-delta15,33-3-oxo-C52:2-[acp] + NADPH <-> a cis,cis-delta15,33-3-hydroxy C52:2-[acp] + NADP(+) in the intracellular. MNXR64017_i (EC 1.1.1.100), encoded by MetaCyc_GI4N_3896_MONOMER.
- H(+) + a 3-oxo-stearoyl-[acp] + NADPH <-> a (R)-3-hydroxystearoyl-[acp] + NADP(+) in the intracellular. MNXR23932_i (EC 1.1.1.100), no gene assigned.
- a trans-octadec-2-enoyl-[acp] + H2O <-> a (R)-3-hydroxystearoyl-[acp] in the intracellular. MNXR23933_i (EC 4.2.1.59), no gene assigned.
- H(+) + a cis-delta5-3-oxo-C24:1-[acp] + NADPH <-> a cis-delta5-3-hydroxyC24:1-[acp] + NADP(+) in the intracellular. MNXR64080_i (EC 1.1.1.100), no gene assigned.
- H(+) + a cis,cis-delta7,25-3-oxo-C44:2-[acp] + NADPH <-> a cis,cis-delta7,25-3-hydroxyC44:2-[acp] + NADP(+) in the intracellular. MNXR64056_i (EC 1.1.1.100), encoded by MetaCyc_GI4N_3896_MONOMER.
- a quinone + NADPH <-> NADP(+) + semiquinone in the intracellular. NADPH2:quinone oxidoreductase (EC 1.6.5.5), encoded by MetaCyc_GI4N_1939_MONOMER.
- H(+) + NADPH + a 3-oxo-docosapentaenoyl [acp] <-> NADP(+) + 3R-hydroxy-docosapentaenoyl [acp] in the intracellular. MNXR62742_i (EC 1.1.1.100), no gene assigned.
- H(+) + a 3-oxo-cis-Δ9-hexadecenoyl-[acp] + NADPH <-> a 3R-hydroxy cis Δ9-hexadecenoyl-[acp] + NADP(+) in the intracellular. MNXR20969_i (EC 1.1.1.100), no gene assigned.
- a 3R-hydroxy cis Δ9-hexadecenoyl-[acp] <-> a trans-Δ3-cis-Δ9-hexadecenoyl-[acp] + H2O in the intracellular. MNXR20970_i (EC 4.2.1.59), no gene assigned.
- H(+) + NADPH + a 3-oxo-hexanoyl-[acp] <-> an (R)-3-hydroxyhexanoyl-[acp] + NADP(+) in the intracellular. MNXR23864_i (EC 1.1.1.100), no gene assigned.
- H2O + a trans hex-2-enoyl-[acp] <-> an (R)-3-hydroxyhexanoyl-[acp] in the intracellular. MNXR23865_i (EC 4.2.1.59), no gene assigned.
- H(+) + a cis-delta17-3-oxo-C36:1-[acp] + NADPH <-> a cis-delta17-3-hydroxyC36:1-[acp] + NADP(+) in the intracellular. MNXR64086_i (EC 1.1.1.100), no gene assigned.
- H(+) + NADPH + 3-oxo-eicosatrienoyl-CoA <-> NADP(+) + 3-hydroxy-eicosatrienoyl-CoA in the intracellular. MNXR62733_i (EC 1.1.1.100), encoded by MetaCyc_GI4N_3896_MONOMER.